De Novo Triacylglycerol Biosynthesis TG(a-25:0/16:0/i-16:0) (SMP0107052, PW108093)

Organism: Rattus norvegicus
Category: Metabolic

Description:
A triglyceride (TG, triacylglycerol, TAG, or triacylglyceride) is an ester derived from glycerol and three fatty acids. Triglycerides are the main constituents of body fat in humans and other animals, as well as vegetable fat. They are also present in the blood to enable the bidirectional transference of adipose fat and blood glucose from the liver, and are a major component of human skin oils (Wikipedia). De novo biosynthesis of triglycerides is also known as the phosphatidic acid pathway, and it is mainly associated with the liver and adipose tissue. All membrane-localized enzymes are coloured dark green in the image. First, dihydroxyacetone phosphate (or glycerone phosphate) from glycolysis is used by the cytosolic enzyme glycerol-3-phosphate dehydrogenase [NAD(+)] to synthesize sn-glycerol 3-phosphate. Second, the mitochondrial outer membrane enzyme glycerol-3-phosphate acyltransferase esterifies an acyl-group to the sn-1 position of sn-glycerol 3-phosphate to form 1-acyl-sn-glycerol 3-phosphate (lysophosphatidic acid or LPA). The next three steps are localized to the endoplasmic reticulum membrane. The enzyme 1-acyl-sn-glycerol-3-phosphate acyltransferase converts LPA into phosphatidic acid (1,2-diacyl-sn-glycerol 3-phosphate) by esterifying an acyl-group to the sn-2 position of the glycerol backbone. Next, magnesium-dependent phosphatidate phosphatase catalyzes the conversion of phosphatidic acid into diacylglycerol. Last, the enzyme diacylglycerol O-acyltransferase synthesizes triacylglycerol from diacylglycerol and a fatty acyl-CoA.

Reactions and transport:
1. NADH + Dihydroxyacetone phosphate + Hydrogen Ion => NAD + Glycerol 3-phosphate; enzyme: Glycerol-3-phosphate dehydrogenase [NAD(+)], cytoplasmic (Gpd1l)
2. Anteisopentacosanoyl-CoA + Glycerol 3-phosphate => Coenzyme A + LPA(a-25:0/0:0); enzyme: Glycerol-3-phosphate acyltransferase 2, mitochondrial (Gpat2)
3. Transport: LPA(a-25:0/0:0) [Mitochondrial Outer Membrane] => LPA(a-25:0/0:0) [Endoplasmic Reticulum Membrane]
4. LPA(a-25:0/0:0) + Palmityl-CoA => Coenzyme A + PA(a-25:0/16:0); enzyme: 1-acylglycerol-3-phosphate O-acyltransferase 1
5. PA(a-25:0/16:0) + Water => DG(a-25:0/16:0/0:0) + Phosphate; enzyme: Lipin 2
6. DG(a-25:0/16:0/0:0) + Isohexadecanoyl-CoA => Coenzyme A + TG(a-25:0/16:0/i-16:0); enzyme: Diacylglycerol O-acyltransferase (Dgat1)

Linked pathways:
Glycolysis via Dihydroxyacetone phosphate

Proteins:
Glycerol-3-phosphate dehydrogenase [NAD(+)] (Gpd1l, D3ZAP9); Glycerol-3-phosphate acyltransferase 2, mitochondrial (Gpat2, D3ZI76); 1-acylglycerol-3-phosphate O-acyltransferase 1; Lipin 2; Diacylglycerol O-acyltransferase 1 (Dgat1, Q9ERM3)

Metabolites:
Anteisopentacosanoyl-CoA; Coenzyme A; DG(a-25:0/16:0/0:0); Dihydroxyacetone phosphate; Glycerol 3-phosphate; Hydrogen Ion; Isohexadecanoyl-CoA; LPA(a-25:0/0:0); NAD; NADH; PA(a-25:0/16:0); Palmityl-CoA; Phosphate; TG(a-25:0/16:0/i-16:0); Water